One subsystem of AGORA 1.03 Corynebacterium durum F0235, a genome-scale metabolic model of Corynebacterium durum F0235: 4 reactions and 4 genes.

- Adenine + 5-Phospho-alpha-D-ribose 1-diphosphate -> AMP + Diphosphate in the cytosol. Adenine Phosphoribosyltransferase (EC 2.4.2.7, 2.4.2.8), encoded by g.29106.CDS.1217.
- Guanine + 5-Phospho-alpha-D-ribose 1-diphosphate -> GMP + Diphosphate in the cytosol. Guanine Phosphoribosyltransferase (EC 2.4.2.22, 2.4.2.7, 2.4.2.8), encoded by g.29106.CDS.2347.
- Hypoxanthine + 5-Phospho-alpha-D-ribose 1-diphosphate -> IMP + Diphosphate in the cytosol. Hypoxanthine Phosphoribosyltransferase (Hypoxanthine) (EC 2.4.2.8), encoded by g.29106.CDS.2347.
- 5-Phospho-alpha-D-ribose 1-diphosphate + uracil -> Diphosphate + UMP in the cytosol. uracil phosphoribosyltransferase (EC 2.4.2.9), encoded by (g.29106.CDS.2555 or g.29106.CDS.1138) and g.29106.CDS.1138.

Genes: g.29106.CDS.1217, g.29106.CDS.2347, g.29106.CDS.2555, g.29106.CDS.1138

Subsystem: Nucleotide salvage pathway